One carbon pool by folate in Frankia sp. (strain CcI3)
Subsystem of Path2Models BMID000000141196, a genome-scale metabolic model of Frankia sp. (strain CcI3). It holds 21 reactions and 24 genes.
The model assigns no subsystems; reactions are grouped by the KEGG pathway of their KEGG reaction, so a group may be only a fragment of its pathway. Arrows are two-way because the pipeline did not curate directions.

reaction | equation | compartment | EC | gene rule | PMID
MNXR16754_i: 5,10-methylenetetrahydrofolate,NADPH:dUMP C-methyltransferase | H(+) + (6R)-5,10-methylenetetrahydrofolate + dUMP + NADPH <-> dTMP + NADP(+) + (6S)-5,6,7,8-tetrahydrofolate | intracellular | 2.1.1.148 | Francci3_3547 or MetaCyc_GI1F_3590_MONOMER | -
MNXR5095_i: 5,10-Methylenetetrahydrofolate:dUMP C-methyltransferase | (6R)-5,10-methylenetetrahydrofolate + dUMP <-> dTMP + dihydrofolate(2-) | intracellular | 2.1.1.45 | - | -
MNXR1561_i: 5,6,7,8-tetrahydrofolate:NADP+ oxidoreductase | H(+) + dihydrofolate(2-) + NADPH <-> NADP(+) + (6S)-5,6,7,8-tetrahydrofolate | intracellular | 1.5.1.3 | - | -
MNXR3645_i: 5-methyltetrahydrofolate:NADP+ oxidoreductase | H(+) + (6R)-5,10-methylenetetrahydrofolate + NADPH <-> 5-methyltetrahydrofolate(2-) + NADP(+) | intracellular | 1.5.1.20, 1.7.99.5 | Francci3_1389 | -
MNXR3495_i: 5-Methyltetrahydrofolate:L-homocysteine S-methyltransferase | L-methionine zwitterion + (6S)-5,6,7,8-tetrahydrofolate <-> homocysteine zwitterion + 5-methyltetrahydrofolate(2-) | intracellular | 2.1.1.13, 2.1.1.14 | Francci3_0112 or Francci3_1991 or MetaCyc_GI1F_114_MONOMER | -
MNXR3644_i: 5-methyltetrahydrofolate:NAD+ oxidoreductase | H(+) + NADH(2-) + (6R)-5,10-methylenetetrahydrofolate <-> 5-methyltetrahydrofolate(2-) + NAD(+) | intracellular | 1.5.1.20 | Francci3_1389 or MetaCyc_GI1F_1418_MONOMER or MetaCyc_GI1F_2346_MONOMER | -
MNXR8683_i: 5-methyltetrahydrofolate:ferredoxin oxidoreductase | 2 H(+) + 2 reduced ferredoxin + (6R)-5,10-methylenetetrahydrofolate <-> 2 oxidized ferredoxin + 5-methyltetrahydrofolate(2-) | intracellular | 1.5.7.1 | Francci3_1389 or MetaCyc_GI1F_1418_MONOMER or MetaCyc_GI1F_2346_MONOMER | -
MNXR15078_i: Trimethylsulfonium:tetrahydrofolate N-methyltransferase | H(+) + 5-methyltetrahydrofolate(2-) + dimethyl sulfide <-> trimethylsulfonium + (6S)-5,6,7,8-tetrahydrofolate | intracellular | 2.1.1.19 | - | -
MNXR2551_i: 10-Formyltetrahydrofolate:5'-phosphoribosylglycinamide formyltransferase | H(+) + N(2)-formyl-N(1)-(5-phospho-D-ribosyl)glycinamide(2-) + (6S)-5,6,7,8-tetrahydrofolate <-> 10-formyltetrahydrofolate(2-) + N(1)-(5-phospho-D-ribosyl)glycinamide(1-) | intracellular | 2.1.2.2 | Francci3_0656 or Francci3_1020 or Francci3_0657 or MetaCyc_GI1F_673_MONOMER or MetaCyc_GI1F_1039_MONOMER | -
MNXR588_i: 10-Formyltetrahydrofolate:5'-phosphoribosyl-5-amino-4-imidazolecarboxamide formyltransferase | 10-formyltetrahydrofolate(2-) + 5-amino-1-(5-phospho-D-ribosyl)imidazole-4-carboxamide(2-) <-> 5-formamido-1-(5-phospho-D-ribosyl)imidazole-4-carboxamide(2-) + (6S)-5,6,7,8-tetrahydrofolate | intracellular | 2.1.2.3 | Francci3_0657 or Francci3_0656 or Francci3_1020 or MetaCyc_GI1F_674_MONOMER | -
MNXR2619_i: 5,10-Methylenetetrahydrofolate:glycine hydroxymethyltransferase | (6R)-5,10-methylenetetrahydrofolate + H2O + glycine <-> L-serine + (6S)-5,6,7,8-tetrahydrofolate | intracellular | 2.1.2.1 | Francci3_0624 or Francci3_3717 or Francci3_3132 or MetaCyc_GI1F_641_MONOMER or MetaCyc_GI1F_3765_MONOMER | -
MNXR55550_i: S-aminomethyldihydrolipoylprotein:(6S)-tetrahydrofolate aminomethyltransferase (ammonia-forming) | NH4(+) + dihydrolipoylprotein + (6R)-5,10-methylenetetrahydrofolate <-> (6S)-5,6,7,8-tetrahydrofolate + S(8)-aminomethyldihydrolipoylprotein | intracellular | 2.1.2.10 | Francci3_3132 or Francci3_0624 or Francci3_3717 | -
MNXR15637_i: R04326 | H2O + N(1)-(5-phospho-D-ribosyl)glycinamide(1-) + (6R)-5,10-methenyltetrahydrofolate <-> 2 H(+) + N(2)-formyl-N(1)-(5-phospho-D-ribosyl)glycinamide(2-) + (6S)-5,6,7,8-tetrahydrofolate | intracellular | 2.1.2.2 | Francci3_0656 or Francci3_1020 | -
MNXR55425_i: 10-Formyltetrahydrofolate:L-methionyl-tRNA N-formyltransferase | (6S)-5,6,7,8-tetrahydrofolate + N-formylmethionyl-tRNA(fMet) <-> 10-formyltetrahydrofolate(2-) + Met-tRNA(Met) | intracellular | 2.1.2.9 | Francci3_3190 | -
MNXR3641_i: 5,10-Methenyltetrahydrofolate 5-hydrolase (decyclizing) | H2O + (6R)-5,10-methenyltetrahydrofolate <-> H(+) + 10-formyltetrahydrofolate(2-) | intracellular | 3.5.4.9, 6.3.4.3 | Francci3_1492 or Francci3_2667 or MetaCyc_GI1F_1523_MONOMER or MetaCyc_GI1F_2701_MONOMER | -
MNXR2319_i: Formate:tetrahydrofolate ligase (ADP-forming) | ATP + formate + (6S)-5,6,7,8-tetrahydrofolate <-> 10-formyltetrahydrofolate(2-) + ADP + phosphate | intracellular | 3.5.4.9, 6.3.4.3 | Francci3_0656 or Francci3_0657 or Francci3_1020 | -
MNXR2317_i: 10-Formyltetrahydrofolate amidohydrolase | H2O + 10-formyltetrahydrofolate(2-) <-> H(+) + formate + (6S)-5,6,7,8-tetrahydrofolate | intracellular | 3.5.1.10 | - | -
MNXR14750_i: 5,10-Methylenetetrahydrofolate:D-alanine 2-hydroxymethyltransferase | D-alanine zwitterion + (6R)-5,10-methylenetetrahydrofolate + H2O <-> 2-methylserine zwitterion + (6S)-5,6,7,8-tetrahydrofolate | intracellular | 2.1.2.7 | Francci3_0624 or Francci3_3132 or Francci3_3717 | -
MNXR3643_i: 5,10-methylenetetrahydrofolate:NAD+ oxidoreductase | (6R)-5,10-methylenetetrahydrofolate + NAD(+) <-> NADH(2-) + (6R)-5,10-methenyltetrahydrofolate | intracellular | 1.5.1.15, 1.5.1.5 | Francci3_1492 or Francci3_2667 or MetaCyc_GI1F_2701_MONOMER | -
MNXR3642_i: 5,10-methylenetetrahydrofolate:NADP+ oxidoreductase | (6R)-5,10-methylenetetrahydrofolate + NADP(+) <-> (6R)-5,10-methenyltetrahydrofolate + NADPH | intracellular | 1.5.1.5 | Francci3_1492 or Francci3_2667 or MetaCyc_GI1F_2701_MONOMER | -
MNXR55428_i: S-Aminomethyldihydrolipoylprotein:(6S)-tetrahydrofolate aminomethyltransferase (ammonia-forming) | H2O + (6R)-5,10-methenyltetrahydrofolate <-> H(+) + 5-Formyltetrahydrofolate | intracellular | 2.1.2.10 | Francci3_3132 | -

Genes: Francci3_0656, Francci3_1020, Francci3_0657, MetaCyc_GI1F_673_MONOMER, MetaCyc_GI1F_1039_MONOMER, MetaCyc_GI1F_674_MONOMER, Francci3_3547, MetaCyc_GI1F_3590_MONOMER, Francci3_0624, Francci3_3717, Francci3_3132, MetaCyc_GI1F_641_MONOMER, MetaCyc_GI1F_3765_MONOMER, Francci3_0112, Francci3_1991, MetaCyc_GI1F_114_MONOMER, Francci3_1389, MetaCyc_GI1F_1418_MONOMER, MetaCyc_GI1F_2346_MONOMER, Francci3_1492, Francci3_2667, MetaCyc_GI1F_1523_MONOMER, MetaCyc_GI1F_2701_MONOMER, Francci3_3190